AGORA2 Escherichia coli EC1850: Phenylalanine metabolism
Organism: Escherichia coli EC1850
33 reactions and 37 genes.

1. 3-hydroxycinnamate hydroxylase, EC 1.14.13.-
   3-hydroxycinnamic acid + H+ + NADH + O2 => 2,3-dihydroxicinnamic acid + H2O + NAD+  (cytosol)
   Genes: BB97_RS22890

2. 2,3-dihydroxycinnamate 1,2-dioxygenase, EC 1.13.11.16
   2,3-dihydroxicinnamic acid + O2 => H+ + 2-hydroxy-6-ketononatrienedioate  (cytosol)
   Genes: BB97_RS22885

3. 2-hydroxy-6-ketononotrienedioate hydrolase, EC 3.7.1.14
   H2O + 2-hydroxy-6-ketononatrienedioate => Fumarate + H+ + 2-Oxopent-4-enoate  (cytosol)
   Genes: BB97_RS22880

4. 2-oxopent-4-enoate hydratase, EC 4.2.1.80
   H2O + 2-Oxopent-4-enoate => 4-Hydroxy-2-oxopentanoate  (cytosol)
   Genes: WP_000160723.1 or BB97_RS22875

5. 4-hydroxy-2-oxopentanoate aldolase, EC 4.1.3.39
   4-Hydroxy-2-oxopentanoate => Acetaldehyde + Pyruvate  (cytosol)
   Genes: (BB97_RS22865 or WP_001013525.1) or (BB97_RS22865 or WP_001013525.1)

6. 3-(3-hydroxy-phenyl)propionate hydroxylase, EC 1.14.13.-
   3-(3-hydroxy-phenyl)propionate + H+ + NADH + O2 => 3-(2,3-Dihydroxyphenyl)propanoate + H2O + NAD+  (cytosol)
   Genes: BB97_RS22890

7. 2,3-dihydroxypheylpropionate 1,2-dioxygenase, EC 1.13.11.16
   3-(2,3-Dihydroxyphenyl)propanoate + O2 => H+ + 2-Hydroxy-6-oxonona-2,4-diene-1,9-dioate  (cytosol)
   Genes: BB97_RS22885

8. 2-hydroxy-6-ketonona-2,4-dienedioic acid hydrolase, EC 3.7.1.-
   H2O + 2-Hydroxy-6-oxonona-2,4-diene-1,9-dioate => H+ + 2-Oxopent-4-enoate + Succinate  (cytosol)
   Genes: BB97_RS22880

9. 3-deoxy-D-arabino-heptulosonate 7-phosphate synthetase, EC 4.1.2.15
   D-Erythrose 4-phosphate + H2O + Phosphoenolpyruvate => 2-Dehydro-3-deoxy-D-arabino-heptonate 7-phosphate + phosphate  (cytosol)
   Genes: unknown gene and (BB97_RS20955 or BB97_RS08730 or BB97_RS14310) and unknown gene

10. 3-dehydroquinate synthase, EC 4.2.3.4
   2-Dehydro-3-deoxy-D-arabino-heptonate 7-phosphate => 3-Dehydroquinate + phosphate  (cytosol)
   Genes: WP_000439863.1 or BB97_RS05055

11. 3-dehydroquinate dehydratase, irreversible, EC 4.2.1.10
   3-Dehydroquinate => 3-Dehydroshikimate + H2O  (cytosol)
   Genes: BB97_RS14375

12. shikimate dehydrogenase, EC 1.1.1.25
   3-Dehydroshikimate + H+ + NADPH <=> NADP+ + Shikimate  (cytosol)
   Genes: BB97_RS05480 or BB97_RS14380 or WP_000451254.1 or WP_000383479.1

13. shikimate:NAD+ 3-oxidoreductase
   NAD+ + Shikimate <=> 3-Dehydroshikimate + H+ + NADH  (cytosol)
   Genes: WP_000383479.1

14. shikimate kinase, EC 2.7.1.71
   ATP + Shikimate => ADP + H+ + Shikimate 5-phosphate  (cytosol)
   Genes: 1005545.3.4317_1.peg or 1005545.3.585_3.peg

15. 3-phosphoshikimate 1-carboxyvinyltransferase, EC 2.5.1.19
   Phosphoenolpyruvate + Shikimate 5-phosphate <=> 5-O-(1-Carboxyvinyl)-3-phosphoshikimate + phosphate  (cytosol)
   Genes: 1005545.3.1169_6.peg

16. chorismate synthase, EC 4.2.3.5
   5-O-(1-Carboxyvinyl)-3-phosphoshikimate => chorismate + phosphate  (cytosol)
   Genes: 1005545.3.3187.peg

17. chorismate mutase, EC 5.4.99.5
   chorismate => Prephenate  (cytosol)
   Genes: 1005545.3.3517_10_13.peg or 1005545.3.3518_10_23.peg

18. L-arogenate aminotransferase
   L-Arogenate + 2-Oxoglutarate <=> L-glutamate + Prephenate  (cytosol)
   Genes: BB97_RS06425 or WP_001303670.1

19. Phenylalanine Transaminase, EC 2.6.1.1, 2.6.1.42, 2.6.1.5, 2.6.1.57, 2.6.1.58, 2.6.1.9
   2-Oxoglutarate + L-phenylalanine <=> L-glutamate + keto-phenylpyruvate  (cytosol)
   Genes: 1005545.3.1189_16_21.peg or 1005545.3.1189_16_21.peg or 1005545.3.2776_20.peg or 1005545.3.5114_16.peg

20. L-arogenate:2-oxoglutarate aminotransferase, EC 2.6.1.57
   L-Arogenate + Oxaloacetate <=> L-aspartate + Prephenate  (cytosol)
   Genes: 1005545.3.1189_16_21.peg or 1005545.3.1189_16_21.peg or 1005545.3.2776_20.peg or 1005545.3.5114_16.peg

21. prephenate dehydratase, EC 4.2.1.51
   H+ + Prephenate => CO2 + H2O + keto-phenylpyruvate  (cytosol)
   Genes: 1005545.3.3517_10_13.peg

22. L-quinate:NADP+ 3-oxidoreductase
   NADP+ + Quinate <=> 3-Dehydroquinate + H+ + NADPH  (cytosol)
   Genes: WP_000383479.1

23. Quinate:NAD+ 5-oxidoreductase
   NAD+ + Quinate <=> 3-Dehydroquinate + H+ + NADH  (cytosol)
   Genes: WP_000383479.1

24. Melilotate 3-monooxygenase, EC 1.14.13.4
   H+ + Melilotate + NADH + O2 => 3-(2,3-Dihydroxyphenyl)propanoate + H2O + NAD+  (cytosol)
   Genes: BB97_RS22890

25. Phenylacetate Coenzyme A Ligase, EC 6.2.1.30
   ATP + CoA + phenylacetate => AMP + phenylacetyl-CoA(4-) + Diphosphate  (cytosol)

26. predicted multicomponent oxygenase/reductase subunit for phenylacetic acid degradation, EC 1.14.13.149
   H2O + O2 + phenylacetyl-CoA(4-) => cis-dihydrodiol derivative of phenylacetyl-CoA  (cytosol)

27. Beta-ketoadipyl-CoA thiolase, EC 2.3.1.16
   CoA + cis-dihydrodiol derivative of phenylacetyl-CoA + H2O => Acetyl-CoA + 3-hydroxyadipyl-CoA  (cytosol)

28. L-Phenylalanine Carboxy-Lyase, EC 4.1.1.28, 4.1.1.53
   H+ + L-phenylalanine => CO2 + 2-phenylethanamine  (cytosol)
   Genes: WP_001005582.1 or BB97_RS01865

29. Phenylpropanoate Dioxygenase, EC 1.14.12.19
   H+ + NADH + O2 + Phenylpropanoate => cis-3-(3-carboxyethyl)-3,5-cyclohexadiene-1,2-diol + NAD+  (cytosol)
   Genes: BB97_RS09005 or BB97_RS09000 or (BB97_RS08990 and BB97_RS0127665)

30. 2,3-dihydroxyphenylpropionate dehydrogenase, EC 1.3.1.87
   cis-3-(3-carboxyethyl)-3,5-cyclohexadiene-1,2-diol + NAD+ => 3-(2,3-Dihydroxyphenyl)propanoate + H+ + NADH  (cytosol)
   Genes: BB97_RS08995

31. L-Phenylalanine ammonia-lyase
   L-phenylalanine <=> trans-Cinnamate + Ammonium  (cytosol)
   Genes: BB97_RS29520 or WP_001301840.1

32. Cinnamate dioxygenase, EC 1.14.12.19, 1.14.12.-
   trans-Cinnamate + H+ + NADH + O2 => cis-3-(3-carboxyethenyl)-3,5-cyclohexadiene-1,2-diol + NAD+  (cytosol)
   Genes: BB97_RS09005 or BB97_RS09000

33. 2,3-dihydroxycinnamate dehydrogenase, EC 1.3.1.87
   cis-3-(3-carboxyethenyl)-3,5-cyclohexadiene-1,2-diol + NAD+ => 2,3-dihydroxicinnamic acid + H+ + NADH  (cytosol)
   Genes: BB97_RS08995